Vitamins and Cofactor Biosynthesis in Coprococcus comes ATCC 27758
Subsystem of Coprococcus comes ATCC 27758 (cgj-tang/MAMBO_MCMC_run), a genome-scale metabolic model of Coprococcus comes ATCC 27758. It holds 9 reactions and 8 genes.
The model file names no subsystems; reactions are grouped by the subsystem or pathway that their identifiers have in BiGG, VMH, KEGG or MetaCyc, so a group may be only a fragment of its pathway.

1. adenosylcobinamide-phosphate synthase (ADCPS1), EC 6.3.1.10
   adenosyl-cobyric acid + 1-Aminopropan-2-ol + ATP -> Adenosyl cobinamide + ADP + H+ + phosphate  (cytosol)
   Genes: 0000000.0.peg.1469 [g43]

2. adenosylcobinamide-phosphate synthase (ADCPS2), EC 6.3.1.10
   adenosyl-cobyric acid + D-1-Aminopropan-2-ol O-phosphate + ATP -> Adenosyl cobinamide phosphate + ADP + H+ + phosphate  (cytosol)
   Genes: 0000000.0.peg.1469 [g43]

3. precorrin-4 C11-methyltransferase (CPC4MT), EC 2.1.1.133
   S-Adenosyl-L-methionine + cobalt-precorrin 4 -> S-Adenosyl-L-homocysteine + cobalt-precorrin 5 + H+  (cytosol)
   Genes: 0000000.0.peg.1475 [g186]

4. precorrin-5 C1-methyltransferase (CPC5MT), EC 2.1.1.-
   S-Adenosyl-L-methionine + cobalt-precorrin 5 + H2O -> acetaldehyde + S-Adenosyl-L-homocysteine + cobalt-precorrin 6 + H+  (cytosol)
   Genes: 0000000.0.peg.1477 [g187]

5. precorrin-6Y C5,15-methyltransferase (decarboxylating) (CPC6MT), EC 2.1.1.132
   2 S-Adenosyl-L-methionine + cobalt-dihydro-precorrin 6 -> 2 S-Adenosyl-L-homocysteine + CO2 + cobalt-precorrin 8 + H+  (cytosol)
   Genes: 470146.3.peg.1490 [g188]

6. precorrin-8X methylmutase (CPC8MM), EC 5.4.1.2
   cobalt-precorrin 8 <-> Cobyrinate  (cytosol)
   Genes: 0000000.0.peg.1463 [g190]

7. Cob(II)yrinate a,c-diamide synthase (glutamine-hydrolysing) (CYRDAS), EC 6.3.1.-
   2 ATP + Cobyrinate + 2 L-glutamine + H2O -> 2 ADP + Cob(II)yrinate a,c diamide + 2 L-glutamate(1-) + H+ + Diphosphate  (cytosol)
   Genes: 0000000.0.peg.1473 [g198]

8. cob(II)yrinic acid a,c-diamide reductase (CYRDAR), EC 1.16.8.1
   2 Cob(II)yrinate a,c diamide + NADH -> 2 Cob(I)yrinate a,c diamide + H+ + NAD+  (cytosol)
   Genes: 470146.3.peg.1473 [g197]

9. sirohydrochlorin cobaltochelatase (SHCHCC), EC 4.99.1.3
   Co2+ + dihydrosirohydrochlorin -> cobalt-precorrin 2 + 3 H+  (cytosol)
   Genes: 470146.3.peg.142 [g566]